A KEGG organism pathway
Organism: Xanthomonas citri pv. citri MN11 (Prokaryotes > Bacteria > other Gammaproteobacteria > Xanthomonas)
The steps and any description are KEGG's general ones. This genome's genes are matched to them by orthology.

[Reactions]
  Urea => Urea-1-carboxylate. ATP + Urea + HCO3- <=> ADP + Orthophosphate + Urea-1-carboxylate (R00774, EC 6.3.4.6). Catalysed by urea/guanidine carboxylase: J163_04459.
  Urea-1-carboxylate => CO2. Urea-1-carboxylate + H2O <=> 2 CO2 + 2 Ammonia (R00005, EC 3.5.1.54). Catalysed by allophanate hydrolase: J163_04460.
  ATP + Guanidine + HCO3- <=> ADP + Orthophosphate + Carboxyguanidine (R13626, EC 6.3.4.26). Catalysed by urea/guanidine carboxylase: J163_04459.

This pathway is Atrazine degradation - Xanthomonas citri pv. citri MN11.
KEGG pathway xcr00791
Class: Metabolism > Xenobiotics biodegradation and metabolism
